KBase model GCF_000008545.1: Arginine and proline metabolism
Organism: Thermotoga maritima MSB8
14 reactions and 9 genes.
The model file names no subsystems; reactions are grouped by the subsystem or pathway that their identifiers have in BiGG, VMH, KEGG or MetaCyc, so a group may be only a fragment of its pathway.

1. N2-Acetyl-L-ornithine:2-oxoglutarate aminotransferase (rxn01637_c0), EC 2.6.1.11
   2-Oxoglutarate + N-Acetylornithine <-> L-Glutamate + 2-Acetamido-5-oxopentanoate  (cytosol)
   Genes: TM1785
   KEGG R02283

2. Acetyl-CoA:L-glutamate N-acetyltransferase (rxn00192_c0), EC 2.3.1.1
   Acetyl-CoA + L-Glutamate -> CoA + H+ + N-Acetyl-L-glutamate  (cytosol)
   Genes: TM1783
   KEGG R00259

3. N2-Acetyl-L-ornithine:L-glutamate N-acetyltransferase (rxn01636_c0), EC 2.3.1.35
   L-Glutamate + N-Acetylornithine <-> Ornithine + N-Acetyl-L-glutamate  (cytosol)
   Genes: TM1783
   KEGG R02282

4. N2-Acetyl-L-ornithine amidohydrolase (rxn00469_c0), EC 3.5.1.14, 3.5.1.16
   H2O + N-Acetylornithine <-> Acetate + Ornithine  (cytosol)
   Genes: TM1666
   KEGG R00669

5. Carbamoyl-phosphate:L-ornithine carbamoyltransferase (rxn01019_c0), EC 2.1.3.3
   Ornithine + Carbamoylphosphate -> Phosphate + H+ + Citrulline  (cytosol)
   Genes: TM1097
   KEGG R01398

6. L-ornithine carboxy-lyase (putrescine-forming) (rxn00470_c0), EC 4.1.1.17
   Ornithine + H+ -> CO2 + Putrescine  (cytosol)
   KEGG R00670

7. L-ornithine ammonia-lyase (cyclizing; L-proline-forming) (rxn00471_c0), EC 4.3.1.12
   Ornithine -> NH3 + L-Proline  (cytosol)
   KEGG R00671

8. L-Proline:NADP+ 5-oxidoreductase (rxn00931_c0), EC 1.5.1.2
   NADP + L-Proline <-> NADPH + 2 H+ + 1-Pyrroline-5-carboxylate  (cytosol)
   Genes: TM0578
   KEGG R01251

9. L-Proline:NAD+ 5-oxidoreductase (rxn00929_c0), EC 1.5.1.2
   NAD + L-Proline <-> NADH + 2 H+ + 1-Pyrroline-5-carboxylate  (cytosol)
   Genes: TM0578
   KEGG R01248

10. ATP:N-acetyl-L-glutamate 5-phosphotransferase (rxn01917_c0), EC 2.7.2.8
   ATP + N-Acetyl-L-glutamate <-> ADP + n-acetylglutamyl-phosphate  (cytosol)
   Genes: TM1784
   KEGG R02649

11. N-acetyl-L-glutamate-5-semialdehyde:NADP+ 5-oxidoreductase (phosphrylating) (rxn02465_c0), EC 1.2.1.38
   NADPH + H+ + n-acetylglutamyl-phosphate -> NADP + Phosphate + 2-Acetamido-5-oxopentanoate  (cytosol)
   Genes: TM1782
   KEGG R03443

12. 4-Guanidinobutanamide amidohydrolase (rxn02275_c0), EC 3.5.1.4
   H2O + 4-Guanidinobutanamide -> NH3 + 4-Guanidinobutanoate  (cytosol)
   Genes: TM0183
   KEGG R03180

13. L-glutamate-5-semialdehyde:NADP+ 5-oxidoreductase (phosphorylating) (rxn02373_c0), EC 1.2.1.41
   NADPH + H+ + L-Glutamyl 5-phosphate -> NADP + Phosphate + L-Glutamate5-semialdehyde  (cytosol)
   Genes: TM0293
   KEGG R03313

14. L-glutamate 5-semialdehyde dehydratase (spontaneous) (rxn02374_c0)
   L-Glutamate5-semialdehyde -> H2O + H+ + 1-Pyrroline-5-carboxylate  (cytosol)
   KEGG R03314

Genes: TM1783, TM1785, TM0183, TM1784, TM0578, TM1666, TM0293, TM1782, TM1097